One subsystem of Path2Models BMID000000140549, a genome-scale metabolic model of Shewanella frigidimarina (strain NCIMB 400): 5 reactions and 13 genes.
The model assigns no subsystems; reactions are grouped by the KEGG pathway of their KEGG reaction, so a group may be only a fragment of its pathway. Arrows are two-way because the pipeline did not curate directions.

1. R03898, EC 4.2.1.35
   H2O + citraconate(2-) ⇌ D-erythro-3-methylmalate(2-)  (intracellular)
   Genes: leuD [Sfri_3817] or leuC [Sfri_3818]

2. (2R,3S)-3-methylmalate:NAD+ oxidoreductase, EC 1.1.1.85, 1.1.1.n5
   NADH(2-) + CO(2) + 2-oxobutanoate ⇌ D-erythro-3-methylmalate(2-) + NAD(+)  (intracellular)
   Genes: leuB [Sfri_3819]

3. (R)-2-Methylmalate hydro-lyase, EC 4.2.1.35
   H2O + citraconate(2-) ⇌ D-citramalate(2-)  (intracellular)
   Genes: leuD [Sfri_3817] or leuC [Sfri_3818]

4. pyruvate:pyruvate acetaldehydetransferase (decarboxylating), EC 2.2.1.6, 4.1.3.18
   H(+) + 2 pyruvate ⇌ CO(2) + 2-acetyllactate  (intracellular)
   Genes: ilvG [Sfri_0422] or ilvM [Sfri_0423] or ilvN [Sfri_1627] or SFRI_RS08395 [Sfri_1628] or MetaCyc_GIXS_1692_MONOMER or MetaCyc_GIXS_439_MONOMER or MetaCyc_GIXS_440_MONOMER or MetaCyc_GIXS_1693_MONOMER

5. Itaconate:CoA ligase (ADP-forming), EC 6.2.1.5
   CoA + itaconate(2-) + ATP ⇌ itaconyl-CoA(5-) + ADP + phosphate  (intracellular)
   Genes: sucD [Sfri_2340] or sucC [Sfri_2341]

Genes: leuD, leuC, leuB, ilvG, ilvM, ilvN, SFRI_RS08395, MetaCyc_GIXS_1692_MONOMER, MetaCyc_GIXS_439_MONOMER, MetaCyc_GIXS_440_MONOMER, MetaCyc_GIXS_1693_MONOMER, sucD, sucC

Subsystem: C5-Branched dibasic acid metabolism